One subsystem of Faecimonas_gallistercoris_corn_gapFilled_adapted (ParkinsonLab/Chicken_microbiome), a genome-scale metabolic model of an organism or community that the file does not name: 3 reactions and 2 genes.

- ATP + Formate + Tetrahydrofolate → Phosphate + ADP + 10-Formyltetrahydrofolate in the cytosol. Formate:tetrahydrofolate ligase (ADP-forming) (EC 6.3.4.3), encoded by k141_373_15366_13756.
- H2O + 5-10-Methenyltetrahydrofolate ⇌ H+ + 10-Formyltetrahydrofolate in the cytosol. 5,10-Methenyltetrahydrofolate 5-hydrolase(decyclizing) (EC 3.5.4.9), encoded by k141_278_12214_12969.
- NADP + 5-10-Methylenetetrahydrofolate ⇌ NADPH + 5-10-Methenyltetrahydrofolate in the cytosol. 5,10-methylenetetrahydrofolate:NADP+ oxidoreductase (EC 1.5.1.5), encoded by k141_278_12214_12969.

Genes: k141_373_15366_13756, k141_278_12214_12969

Subsystem: reductive acetyl coenzyme A pathway I (homoacetogenic bacteria)